A KEGG organism pathway
Organism: Cellulomonas sp. NTE-D12 (Prokaryotes > Bacteria > Actinomycetota > Cellulomonas)
The steps and any description are KEGG's general ones. This genome's genes are matched to them by orthology.
Only part of this genome's gene assignments is listed here.

Reactions:
  Enzyme N6-(dihydrolipoyl)lysine => Enzyme N6-(lipoyl)lysine. Enzyme N6-(dihydrolipoyl)lysine + NAD+ <=> Enzyme N6-(lipoyl)lysine + NADH + H+ (R07618, EC 1.8.1.4). Catalysed by dihydrolipoyl dehydrogenase: pdhD (CELD12_14210).

Name of this pathway: Lysine degradation - Cellulomonas sp. NTE-D12
KEGG pathway celn00310
Class: Metabolism > Amino acid metabolism
